Lactobacillus nodensis DSM 19682 = JCM 14932 = NBRC 107160 (Tjmoutinho/Lactobacillus), a genome-scale metabolic model of Companilactobacillus nodensis DSM 19682 = JCM 14932 = NBRC 107160: subsystems with one or two reactions
The model file names no subsystems; reactions are grouped by the subsystem or pathway that their identifiers have in BiGG, VMH, KEGG or MetaCyc, so a group may be only a fragment of its pathway.

Biosynthesis of siderophore group nonribosomal peptides
1. Isochorismate pyruvate-hydrolase, EC 3.3.2.1
   H2O + Isochorismate → Pyruvate + 2,3-Dihydroxy-2,3-dihydrobenzoate  (cytosol)
   Genes: 1423775_._4_._peg_._1293

Limonene and pinene degradation
1. trans-2-Methyl-5-isopropylhexa-2,5-dienal dehydrogenase, EC 1.2.1.-
   H2O + NAD + trans-2-Methyl-5-isopropylhexa-2,5-dienal ⇌ NADH + 2 H+ + trans-2-Methyl-5-isopropylhexa-2,5-dienoic acid  (cytosol)
   Genes: 1423775_._4_._peg_._2235
2. cis-2-Methyl-5-isopropylhexa-2,5-dienal dehydrogenase, EC 1.2.1.-
   H2O + NAD + cis-2-Methyl-5-isopropylhexa-2,5-dienal ⇌ NADH + 2 H+ + cis-2-Methyl-5-isopropylhexa-2,5-dienoic acid  (cytosol)
   Genes: 1423775_._4_._peg_._2235

S-adenosyl-L-methionine cycle I
1. S-ribosylhomocysteine lyase, EC 4.4.1.21
   S-Ribosylhomocysteine → Homocysteine + 4-5-dihydroxy-2-3-pentanedione  (cytosol)
   Genes: 1423775_._4_._peg_._1702

superpathway of purines degradation in plants
1. Guanosine aminohydrolase, EC 3.5.4.15
   H2O + H+ + Guanosine ⇌ NH3 + Xanthosine  (cytosol)
   Genes: 1423775_._4_._peg_._1668

glycerol-3-phosphate to cytochrome bo oxidase electron transfer
1. sn-glycerol 3-phosphate:ubiquinone-8 oxidoreductase, EC 1.1.5.3, 1.1.99.5
   Glycerol-3-phosphate + Ubiquinone-8 → Glycerone-phosphate + Ubiquinol-8  (cytosol)
   Genes: 1423775_._4_._peg_._342
2. anaerobic glycerol-3-phosphate dehydrogenase, EC 1.1.5.3, 1.1.99.5
   Glycerol-3-phosphate + 2-Demethylmenaquinone 8 → Glycerone-phosphate + 2-Demethylmenaquinol 8  (cytosol)
   Genes: 1423775_._4_._peg_._342

(aminomethyl)phosphonate degradation
1. diphosphate phosphohydrolase, EC 3.6.1.1
   H2O + PPi → 2 Phosphate + H+  (cytosol)
   Genes: 1423775_._4_._peg_._2011

Taurine and hypotaurine metabolism
1. ATP:acetate phosphotransferase, EC 2.7.2.1, 2.7.2.15
   ATP + Acetate ⇌ ADP + Acetylphosphate  (cytosol)
   Genes: 1423775_._4_._peg_._1194 or 1423775_._4_._peg_._2271
2. acetyl-CoA:phosphate acetyltransferase, EC 2.3.1.8
   Phosphate + Acetyl-CoA ⇌ CoA + Acetylphosphate  (cytosol)
   Genes: 1423775_._4_._peg_._2249

pyruvate fermentation to opines
1. N-(D-1-carboxyethyl)-beta-alanine:NAD+ oxidoreductase (beta-alanine-forming), EC 1.5.1.26
   H2O + NAD + beta-Alanopine ⇌ NADH + Pyruvate + H+ + beta-Alanine  (cytosol)
   Genes: 1423775_._4_._peg_._2029

Fatty Acid Degradation
1. Acetyl-CoA:acetyl-CoA C-acetyltransferase, EC 2.3.1.9
   2 Acetyl-CoA ⇌ CoA + Acetoacetyl-CoA  (cytosol)
   Genes: 1423775_._4_._peg_._1609 or 1423775_._4_._peg_._1609
2. primary_alcohol:NAD+ oxidoreductase, EC 1.1.1.1, 1.1.1.71
   NAD + 1-Alcohol ⇌ NADH + H+ + RCHO  (cytosol)
   Genes: 1423775_._4_._peg_._1048 or 1423775_._4_._peg_._2046 or 1423775_._4_._peg_._2273 or 1423775_._4_._peg_._904 or 1423775_._4_._peg_._907

poly(ribitol phosphate) wall teichoic acid biosynthesis I (B. subtilis)
1. UDP-N-acetyl-D-mannosamine:N-acetyl-beta-D-glucosaminyldiphosphoundecaprenol beta-1,4-N-acetylmannosaminyltransferase, EC 2.4.1.187
   UDP-N-acetyl-D-mannosamine + Undecaprenyl diphospho N-acetyl-glucosamine ⇌ UDP + N-Acetyl-beta-D-mannosaminyl-1,4-N-acetyl-D- glucosaminyldiphosphoundecaprenol  (cytosol)
   Genes: 1423775_._4_._peg_._1537

Steroid biosynthesis
1. rxn07312, EC 2.1.1.41
   S-Adenosyl-L-methionine + Cycloartenol ⇌ S-Adenosyl-homocysteine + H+ + 24-Methylenecycloartanol  (cytosol)
   Genes: 1423775_._4_._peg_._2030
2. S-Adenosyl-L-methionine:zymosterol C-methyltransferase, EC 2.1.1.41
   S-Adenosyl-L-methionine + Zymosterol ⇌ S-Adenosyl-homocysteine + H+ + Fecosterol  (cytosol)
   Genes: 1423775_._4_._peg_._2030

fructan biosynthesis
1. sucrose:sucrose 1'-beta-D-fructosyltransferase, EC 2.4.1.99
   2 Sucrose ⇌ D-Glucose + 1F-beta-D-Fructosylsucrose  (cytosol)
   Genes: 1423775_._4_._peg_._1539 or 1423775_._4_._peg_._2687

glycerol degradation I
1. glycerol transport in/out via diffusion reversible
   Glycerol [cytosol] ⇌ Glycerol [extracellular]
   Genes: 1423775_._4_._peg_._1348 or 1423775_._4_._peg_._2494

citrate lyase activation
1. ATP:3'-dephospho-CoA 5-triphosphoribosyltransferase, EC 2.4.2.52, 2.7.8.25
   ATP + Dephospho-CoA ⇌ Adenine + 2'-(5''-triphosphoribosyl)-3'-dephospho-CoA  (cytosol)
   Genes: 1423775_._4_._peg_._2212

Sphingolipid metabolism
1. Digalactosylceramide galactohydrolase, EC 3.2.1.22
   H2O + Digalactosylceramide ⇌ Galactose + Cerebroside  (cytosol)
   Genes: 1423775_._4_._peg_._1147
2. Acylneuraminyl hydrolase, EC 3.2.1.18
   Neu5Ac + Cerebroside ⇌ H2O + GM4  (cytosol)
   Genes: 1423775_._4_._peg_._2522 or 1423775_._4_._peg_._793

Clavulanic acid biosynthesis
1. rxn03762, EC 2.5.1.66
   L-Arginine + Glyceraldehyde3-phosphate ⇌ Phosphate + H+ + L-N2-(2-Carboxyethyl)arginine  (cytosol)
   Genes: 1423775_._4_._peg_._2202 or 1423775_._4_._peg_._348

Synthesis and degradation of ketone bodies
1. acetyl-CoA:acetoacetyl-CoA C-acetyltransferase (thioester-hydrolysing, carboxymethyl-forming), EC 2.3.3.10, 4.1.3.5
   H2O + Acetyl-CoA + Acetoacetyl-CoA → CoA + H+ + HMG-CoA  (cytosol)
   Genes: 1423775_._4_._peg_._1611

1,3-propanediol biosynthesis (engineered)
1. D-glucose transport in via proton symport
   D-Glucose [extracellular] + H+ [extracellular] ⇌ D-Glucose [cytosol] + H+ [cytosol]
   Genes: 1423775_._4_._peg_._1266 or 1423775_._4_._peg_._1274

Arachidonic acid metabolism
1. Glutathione: 15-HPETE oxidoreductase, EC 1.11.1.9
   2 GSH + 15(S)-HPETE ⇌ H2O + Oxidized glutathione + 15(S)-HETE  (cytosol)
   Genes: 1423775_._4_._peg_._1403
2. Glutathione: 5-HPETE oxidoreductase, EC 1.11.1.9
   2 GSH + 5(S)-HPETE ⇌ H2O + Oxidized glutathione + 5-HETE  (cytosol)
   Genes: 1423775_._4_._peg_._1403

Ether lipid metabolism
1. rxn07261, EC 2.7.8.1
   CMP + 2 H+ + Plasmenylethanolamine ⇌ CDPethanolamine + 1-Alkenyl-2-acylglycerol  (cytosol)
   Genes: 1423775_._4_._peg_._2172
2. CDPethanolamine:1-alkyl-2-acylglycerol ethanolaminephosphotransferase, EC 2.7.8.1
   CDPethanolamine + 1-Alkyl-2-acylglycerol ⇌ CMP + 2 H+ + 1-Alkyl-2-acylglycerophosphoethanolamine  (cytosol)
   Genes: 1423775_._4_._peg_._2172

Lipoic acid metabolism
1. ATP:lipoate adenylyltransferase, EC 2.7.7.63
   ATP + Lipoate ⇌ PPi + Lipoyl-AMP  (cytosol)
   Genes: 1423775_._4_._peg_._1978

succinoglycan biosynthesis
1. UDP galactose:undecaprenyl-phosphate galactose phosphotransferase, EC 2.7.8.6
   UDP-galactose + Undecaprenylphosphate ⇌ UMP + alpha-D-Galactosyl-diphosphoundecaprenol  (cytosol)
   Genes: 1423775_._4_._peg_._1415 or 1423775_._4_._peg_._1430

superpathway of chorismate metabolism
1. GTP 7,8-8,9-dihydrolase, EC 3.5.4.16
   H2O + GTP → Formate + H+ + 7,8-Dihydroneopterin 3'-triphosphate  (cytosol)
   Genes: 1423775_._4_._peg_._2276
2. 1,4-dihydroxy-2-naphthoate octaprenyltransferase, EC 2.5.1.74
   1-4-Dihydroxy-2-naphthoate + Farnesylfarnesylgeraniol → CO2 + PPi + 2-Demethylmenaquinol 8  (cytosol)

Polycyclic aromatic hydrocarbon degradation
1. rxn03921, EC 1.2.1.-
   H2O + NAD + 1-Hydroxy-2-naphthaldehyde ⇌ NADH + 2 H+ + 1-Hydroxy-2-naphthoate  (cytosol)
   Genes: 1423775_._4_._peg_._2235
2. 2-formylbenzoate:NAD+ oxidoreductase, EC 1.2.1.78
   H2O + NAD + o-Formylbenzoic acid ⇌ NADH + 2 H+ + Phthalate  (cytosol)
   Genes: 1423775_._4_._peg_._2235

Lysine degradation
1. 6-Amino-2-oxohexanoate cyclation
   2-Oxo-6-aminocaproate → H2O + H+ + delta1-Piperideine-2-carboxylate  (cytosol)
2. N2-(D-1-carboxylethyl)-L-lysine:NADP+ oxidoreductase (L-lysine-forming), EC 1.5.1.16
   H2O + NADP + Lysopine ⇌ NADPH + Pyruvate + L-Lysine + H+  (cytosol)
   Genes: 1423775_._4_._peg_._1180

Chloroalkane and chloroalkene degradation
1. trans-3-Chloro-2-propene-1-ol:NAD+ oxidoreductase, EC 1.1.1.1
   NAD + trans-3-Chloro-2-propene-1-ol ⇌ NADH + H+ + 3-Chloroallyl aldehyde  (cytosol)
   Genes: 1423775_._4_._peg_._1048 or 1423775_._4_._peg_._2046 or 1423775_._4_._peg_._2273 or 1423775_._4_._peg_._904 or 1423775_._4_._peg_._907
2. cis-3-Chloro-2-propene-1-ol:NAD+ oxidoreductase, EC 1.1.1.1
   NAD + cis-3-Chloro-2-propene-1-ol ⇌ NADH + H+ + cis-3-Chloroallyl aldehyde  (cytosol)
   Genes: 1423775_._4_._peg_._1048 or 1423775_._4_._peg_._2046 or 1423775_._4_._peg_._2273 or 1423775_._4_._peg_._904 or 1423775_._4_._peg_._907

Aminobenzoate degradation
1. rxn03721, EC 3.1.8.1
   H2O + DNTP ⇌ H+ + PNP + DETP  (cytosol)
   Genes: 1423775_._4_._peg_._439
2. rxn03837, EC 3.1.8.1
   H2O + Paraoxon ⇌ H+ + PNP + Diethylphosphoric acid  (cytosol)
   Genes: 1423775_._4_._peg_._439

Flavone and flavonol biosynthesis
1. S-Adenosyl-L-methionine:5,7,4'-trihydroxyflavone 4'-O-methyltransferase, EC 2.1.1.75
   S-Adenosyl-L-methionine + Apigenin ⇌ S-Adenosyl-homocysteine + H+ + Acacetin  (cytosol)
   Genes: 1423775_._4_._peg_._1942

Butanoate metabolism
1. (R)-Acetoin racemase, EC 5.1.2.4
   ACTN ⇌ (S)-Acetoin  (cytosol)
   Genes: 1423775_._4_._peg_._164

rubber biosynthesis
1. Farnesyl diphosphate:Isopentenyl diphosphate farnesyl cistransferase, EC 2.5.1.-
   Isopentenyldiphosphate + Farnesyldiphosphate → PPi + H+ + trans,trans,cis-Geranylgeranyl diphosphate  (cytosol)
   Genes: 1423775_._4_._peg_._202

beta-Alanine metabolism
1. beta-alanyl-CoA ammonia-lyase (acryloyl-CoA-forming), EC 4.3.1.6
   beta-Alanyl-CoA ⇌ NH3 + Acrylyl-CoA  (cytosol)
   Genes: 1423775_._4_._peg_._664

Valine, leucine and isoleucine biosynthesis
1. 3-Isopropylmalate hydro-lyase, EC 4.2.1.33
   3-Isopropylmalate ⇌ H2O + 2-Isopropylmaleate  (cytosol)
   Genes: 1423775_._4_._peg_._38 or 1423775_._4_._peg_._37 or (1423775_._4_._peg_._37 and 1423775_._4_._peg_._38)
2. 2-Isopropylmalate hydro-lyase, EC 4.2.1.33
   2-Isopropylmalate ⇌ H2O + 2-Isopropylmaleate  (cytosol)
   Genes: 1423775_._4_._peg_._38 or 1423775_._4_._peg_._37 or (1423775_._4_._peg_._37 and 1423775_._4_._peg_._38)

Nitrogen metabolism
1. nitrite:NADP+ oxidoreductase, EC 1.7.1.2, 1.7.1.3
   H2O + NADP + Nitrite ⇌ NADPH + H+ + Nitrate  (cytosol)
   Genes: 1423775_._4_._peg_._654

sophoraflavanone G biosynthesis
1. dimethylallyl-diphosphate:leachianone-G 2''-dimethylallyltransferase, EC 2.5.1.71
   DMAPP + Leachianone G ⇌ PPi + H+ + Sophoraflavanone G  (cytosol)
   Genes: 1423775_._4_._peg_._135

heterolactic fermentation
1. rxn11040, EC 1.1.1.343, 1.1.1.44
   NAD + 6-Phospho-D-gluconate ⇌ NADH + CO2 + D-Ribulose5-phosphate  (cytosol)
   Genes: 1423775_._4_._peg_._116 or 1423775_._4_._peg_._1495

ATP biosynthesis
1. F(1)-ATPase, EC 3.6.3.14, 7.1.2.2
   ADP [cytosol] + Phosphate [cytosol] + 4 H+ [extracellular] ⇌ H2O [cytosol] + ATP [cytosol] + 3 H+ [cytosol]
   Genes: 1423775_._4_._peg_._2204 and 1423775_._4_._peg_._2205 and 1423775_._4_._peg_._2206 and 1423775_._4_._peg_._2207 and 1423775_._4_._peg_._2208

D-Alanine metabolism
1. alanine racemase, EC 5.1.1.1
   L-Alanine ⇌ D-Alanine  (cytosol)
   Genes: 1423775_._4_._peg_._355 or 1423775_._4_._peg_._1160
2. D-AlanineD-Alanine ligase (ADP-forming), EC 6.3.2.4
   ATP + 2 D-Alanine → ADP + Phosphate + H+ + Ala-Ala  (cytosol)

Lipopolysaccharide biosynthesis
1. CTP:3-deoxy-D-manno-octulosonate cytidylyltransferase, EC 2.7.7.38
   CTP + KDO → PPi + H+ + CMP-KDO  (cytosol)
   Genes: 1423775_._4_._peg_._203

superpathway of methylglyoxal degradation
1. D-lactate dehydrogenase, EC 1.1.-.-, 1.1.2.4, 1.1.5.-
   D-Lactate + Ubiquinone-8 → Pyruvate + Ubiquinol-8  (cytosol)
   Genes: 1423775_._4_._peg_._1034 or 1423775_._4_._peg_._1036 or 1423775_._4_._peg_._2145

aerobic respiration I (cytochrome c)
1. dihydronicotinamide adenine dinucleotide-coenzyme Q reductase, EC 1.6.5.2, 1.6.5.3, 1.6.5.9
   NADH + H+ + Ubiquinone-8 → NAD + Ubiquinol-8  (cytosol)
   Genes: 1423775_._4_._peg_._1200

dibenzothiophene desulfurization
1. 2'-hydroxybiphenyl-2-sulfinate sulfohydrolase, EC 3.13.1.3
   H2O + 2'-Hydroxybiphenyl-2-sulfinate ⇌ Sulfite + 2-Biphenylol  (cytosol)
   Genes: 1423775_._4_._peg_._1888 or 1423775_._4_._peg_._2069

Carotenoid biosynthesis
1. violaxanthin-neoxanthin isomerase (epoxide-opening), EC 5.3.99.9
   Violaxanthin ⇌ Neoxanthin  (cytosol)
   Genes: 1423775_._4_._peg_._1392 or 1423775_._4_._peg_._492
2. violaxanthin-neoxanthin isomerase (epoxide-opening), EC 5.3.99.9
   9'-cis-Neoxanthin ⇌ 9-cis-Violaxanthin  (cytosol)
   Genes: 1423775_._4_._peg_._1392 or 1423775_._4_._peg_._492

Cyanoamino acid metabolism
1. (Z)-phenylacetaldehyde-oxime hydro-lyase, EC 4.99.1.7
   (Z)-Phenylacetaldehyde oxime ⇌ H2O + Benzyl cyanide  (cytosol)
   Genes: 1423775_._4_._peg_._355

Metabolism of xenobiotics by cytochrome P450
1. Trichloroethanol:NAD+ oxidoreductase, EC 1.1.1.1
   NADH + H+ + Chloral hydrate ⇌ H2O + NAD + Trichloroethanol  (cytosol)
   Genes: 1423775_._4_._peg_._1048 or 1423775_._4_._peg_._2046 or 1423775_._4_._peg_._2273 or 1423775_._4_._peg_._904 or 1423775_._4_._peg_._907

Ascorbate and aldarate metabolism
1. rxn07493, EC 2.7.7.-, 2.7.7.69
   Phosphate + H+ + GDP-L-galactose ⇌ GDP + L-Galactose 1-phosphate  (cytosol)
   Genes: 1423775_._4_._peg_._2033

Glycosphingolipid biosynthesis - ganglio series
1. CMP-N-acetylneuraminate:alpha-N-acetylneuraminyl-2,3-beta-D-galactoside alpha-2,8-N-acetylneuraminyltransferase, EC 2.4.99.8
   CMP-N-acetylneuraminate + GM3 ⇌ CMP + H+ + GD3  (cytosol)
   Genes: 1423775_._4_._peg_._152

Benzoate degradation
1. 4-Carboxymuconolactone carboxy-lyase, EC 4.1.1.44
   H+ + 4-Carboxymuconolactone → CO2 + 3-oxoadipate-enol-lactone  (cytosol)
   Genes: 1423775_._4_._peg_._2560

L-lysine biosynthesis V
1. rxn04658, EC 1.2.1.-
   NADPH + H+ + N2-Acetyl-L-aminoadipyl-delta-phosphate → NADP + Phosphate + N2-Acetyl-L-aminoadipate semialdehyde  (cytosol)
   Genes: 1423775_._4_._peg_._2235

Sesquiterpenoid and triterpenoid biosynthesis
1. (2E,6E)-farnesyl-diphosphate lyase [(3E,6E)-alpha-farnesene-forming], EC 4.2.3.46
   Farnesyldiphosphate ⇌ PPi + H+ + alpha-Farnesene  (cytosol)
   Genes: 1423775_._4_._peg_._1716

Atrazine degradation
1. biuret amidohydrolase, EC 3.5.1.84
   H2O + Biuret ⇌ NH3 + Allophanate  (cytosol)
   Genes: 1423775_._4_._peg_._1410 or 1423775_._4_._peg_._2147

superpathway of cytosolic glycolysis (plants), pyruvate dehydrogenase and TCA cycle
1. 2-Oxoglutarate dehydrogenase complex, EC 1.2.1.M9, 1.2.4.2, 1.8.1.4
   NAD + CoA + 2-Oxoglutarate ⇌ NADH + CO2 + Succinyl-CoA  (cytosol)
   Genes: 1423775_._4_._peg_._1364

Drug metabolism - other enzymes
1. 5-fluorouridine monophosphate:diphosphate phospho-alpha-D-ribosyl-transferase, EC 2.4.2.10
   PRPP + 5-FU ⇌ PPi + 5-Fluorouridine monophosphate  (cytosol)
   Genes: 1423775_._4_._peg_._190
2. 5'-deoxy-5-fluorocytidine aminohydrolase, EC 3.5.4.5
   H2O + H+ + 5'-Deoxy-5-fluorocytidine ⇌ NH3 + Doxifluridine  (cytosol)
   Genes: 1423775_._4_._peg_._149

C5-Branched dibasic acid metabolism
1. methyloxaloacetate carboxy-lyase (2-oxobutanoate-forming), EC 4.1.1.3
   CO2 + 2-Oxobutyrate ⇌ H+ + Methyloxaloacetate  (cytosol)
   Genes: 1423775_._4_._peg_._1962

Tyrosine metabolism
1. 4-Hydroxyphenylpyruvate:oxygen oxidoreductase (decarboxylating), EC 1.2.3.13
   O2 + 2 p-hydroxyphenylpyruvate ⇌ 2 CO2 + 2 4-Hydroxyphenylacetate  (cytosol)
   Genes: 1423775_._4_._peg_._452
2. 3,4-Dihydroxyphenylethyleneglycol:NAD+ oxidoreductase, EC 1.1.1.1
   NAD + 3,4-Dihydroxyphenylethyleneglycol ⇌ NADH + H+ + 3,4-Dihydroxymandelaldehyde  (cytosol)
   Genes: 1423775_._4_._peg_._1048 or 1423775_._4_._peg_._2046 or 1423775_._4_._peg_._2273 or 1423775_._4_._peg_._904 or 1423775_._4_._peg_._907

sedoheptulose bisphosphate bypass
1. ATP:Sedoheptulose 7-phosphate 1-phosphotransferase, EC 2.7.1.11
   ATP + Sedoheptulose7-phosphate ⇌ ADP + H+ + Sedoheptulose 1,7-bisphosphate  (cytosol)
   Genes: 1423775_._4_._peg_._2053 or 1423775_._4_._peg_._2279

pentose phosphate pathway (oxidative branch) I
1. D-glucose-6-phosphate:NADP+ 1-oxidoreductase, EC 1.1.1.363, 1.1.1.49
   NADP + D-glucose-6-phosphate ⇌ NADPH + H+ + 6-phospho-D-glucono-1-5-lactone  (cytosol)
   Genes: 1423775_._4_._peg_._552

Caprolactam degradation
1. 2-Hydroxy-cyclohexan-1-one amidohydrolase, EC 3.5.2.-
   H2O + epsilon-Caprolactam ⇌ Epsilcapramine  (cytosol)
   Genes: 1423775_._4_._peg_._925

2'-deoxymugineic acid phytosiderophore biosynthesis
1. S-adenosyl-L-methionine:S-adenosyl-L-methionine 3-amino-3-carboxypropyltransferase, EC 2.5.1.43
   3 S-Adenosyl-L-methionine ⇌ 4 H+ + 3 5-Methylthioadenosine + Nicotianamine  (cytosol)
   Genes: 1423775_._4_._peg_._1646

superpathway of pentose and pentitol degradation
1. D-Arabinonate hydro-lyase, EC 4.2.1.5
   D-Arabinonate ⇌ H2O + 2-Dehydro-3-deoxy-D-xylonate  (cytosol)
   Genes: 1423775_._4_._peg_._2272 or 1423775_._4_._peg_._2333

enterobacterial common antigen biosynthesis
1. UDP-N-acetyl-D-glucosamine:undecaprenyl-phosphate N-acetyl-D-glucosamine phosphotransferase, EC 2.7.8.33
   UDP-N-acetylglucosamine + Undecaprenylphosphate → UMP + Undecaprenyl diphospho N-acetyl-glucosamine  (cytosol)

Fatty acid biosynthesis
1. FabH, EC 2.3.1.180
   CoA + CO2 + Acetoacetyl-ACP → Acetyl-CoA + Malonyl-acyl-carrierprotein-  (cytosol)
2. fatty-acyl-ACP hydrolase, EC 3.1.2.14
   ocdca + ACP → H2O + Octadecanoyl-ACP  (cytosol)

glycine betaine biosynthesis IV (from glycine)
1. S-adenosyl-L-methionine:sarcosine N-methyltransferase, EC 2.1.1.-, 2.1.1.156, 2.1.1.157
   S-Adenosyl-homocysteine + H+ + Dimethylglycine → S-Adenosyl-L-methionine + Sarcosine  (cytosol)